One subsystem of AGORA2 Escherichia coli H397, a genome-scale metabolic model of Escherichia coli H397, version 2.01: 3 reactions and 2 genes.

reaction | equation | compartment | EC | gene rule | PMID
3-oxoadipyl-CoA thiolase | CoA + 3-Oxoadipyl-CoA → Acetyl-CoA + Succinyl-CoA | cytosol | 2.3.1.174 | - | -
1,2-dihydrodihydroxybenzoate dehydrogenase | cis-1,2-dihydroxycyclohexa-3,5-diene-1-carboxylate + NAD+ → Catechol + CO2 + H+ + NADH | cytosol | 1.3.1.25 | WP_000347625.1 | -
benzoylformate carboxy-lyase | Benzoylformate + H+ ⇌ Benzaldehyde + CO2 | cytosol | - | ESPG_RS0124945 | -

Genes: WP_000347625.1, ESPG_RS0124945

Subsystem: Benzoate degradation